Path2Models BMID000000142725: Pyruvate metabolism
Organism: Haloferax mediterranei (strain ATCC 33500 / DSM 1411 / JCM 8866 / NBRC 14739 / NCIMB 2177 / R-4)
28 reactions and 41 genes.
The model assigns no subsystems; reactions are grouped by the KEGG pathway of their KEGG reaction, so a group may be only a fragment of its pathway. Arrows are two-way because the pipeline did not curate directions.

- CoA + acetoacetyl-CoA(4-) ⇌ 2 acetyl-CoA(4-) in the intracellular. Acetyl-CoA:acetyl-CoA C-acetyltransferase (EC 2.3.1.16, 2.3.1.9), encoded by HFX_RS03900 [HFX_0804] or HFX_RS04985 [HFX_1023] or HFX_RS16840 [HFX_6004] or HFX_RS17055 [HFX_6051] or HFX_RS18410 [HFX_6358].
- dihydrolipoylprotein + acetyl-CoA(4-) ⇌ CoA + [Dihydrolipoyllysine-residue acetyltransferase] S-acetyldihydrolipoyllysine in the intracellular. acetyl-CoA:enzyme N6-(dihydrolipoyl)lysine S-acetyltransferase (EC 2.3.1.12), encoded by HFX_RS14485 [HFX_2954] or HFX_RS12190 [HFX_2266] or pdhA [HFX_2952] or HFX_RS14480 [HFX_2953] or lpdA [HFX_2955] or HFX_RS16985 [HFX_6037] or pdhA [HFX_6038] or HFX_RS18870 [HFX_6465].
- H(+) + [Dihydrolipoyllysine-residue acetyltransferase] S-acetyldihydrolipoyllysine + Thiamine diphosphate ⇌ 2-Hydroxyethyl-ThPP + Enzyme N6-(lipoyl)lysine in the intracellular. R03270 (EC 1.2.4.1), encoded by HFX_RS12190 [HFX_2266] or pdhA [HFX_2952] or HFX_RS14480 [HFX_2953] or HFX_RS16985 [HFX_6037] or pdhA [HFX_6038] or HFX_RS14485 [HFX_2954] or lpdA [HFX_2955] or HFX_RS18870 [HFX_6465].
- H(+) + H(+) + pyruvate + Thiamine diphosphate ⇌ CO(2) + 2-Hydroxyethyl-ThPP in the intracellular. pyruvate:thiamin diphosphate acetaldehydetransferase (decarboxylating) (EC 1.2.4.1, 2.2.1.6, 4.1.1.1), encoded by HFX_RS12190 [HFX_2266] or pdhA [HFX_2952] or HFX_RS14480 [HFX_2953] or HFX_RS16985 [HFX_6037] or pdhA [HFX_6038] or ilvN [HFX_1571] or ilvB [HFX_1572] or HFX_RS16960 [HFX_6032] or HFX_RS14485 [HFX_2954] or lpdA [HFX_2955] or HFX_RS18870 [HFX_6465].
- H(+) + oxaloacetate + phosphate ⇌ CO(2) + H2O + phosphoenolpyruvate in the intracellular. phosphate:oxaloacetate carboxy-lyase (adding phosphate;phosphoenolpyruvate-forming) (EC 4.1.1.31), encoded by ppc [HFX_2637].
- CO(2) + pyruvate + NADPH ⇌ NADP(+) + (S)-malate in the intracellular. (S)-Malate:NADP+ oxidoreductase(oxaloacetate-decarboxylating) (EC 1.1.1.38, 1.1.1.39, 1.1.1.40, 4.1.1.3), encoded by HFX_RS11305 [HFX_2444].
- H2O + fumarate(2-) ⇌ (S)-malate in the intracellular. (S)-malate hydro-lyase (fumarate-forming) (EC 4.2.1.2), encoded by HFX_RS09075 [HFX_2897].
- H(+) + NADH(2-) + oxaloacetate ⇌ NAD(+) + (S)-malate in the intracellular. (S)-malate:NAD+ oxidoreductase (EC 1.1.1.299, 1.1.1.37, 1.1.1.38), encoded by mdh [HFX_3026].
- NAD(+) + (S)-malate ⇌ NADH(2-) + CO(2) + pyruvate in the intracellular. (S)-malate:NAD+ oxidoreductase (decarboxylating) (EC 1.1.1.38, 1.1.1.39, 1.1.1.40, 4.1.1.3), encoded by HFX_RS11305 [HFX_2444].
- H(+) + CO(2) + reduced ferredoxin + acetyl-CoA(4-) ⇌ CoA + oxidized ferredoxin + pyruvate in the intracellular. pyruvate:ferredoxin 2-oxidoreductase (CoA-acetylating) (EC 1.2.7.-, 1.2.7.1), encoded by HFX_RS12190 [HFX_2266] or pdhA [HFX_2952] or HFX_RS14480 [HFX_2953] or HFX_RS14485 [HFX_2954] or lpdA [HFX_2955] or HFX_RS16985 [HFX_6037] or pdhA [HFX_6038] or HFX_RS18870 [HFX_6465].
- pyruvate + ATP ⇌ H(+) + ADP + phosphoenolpyruvate in the intracellular. ATP:pyruvate 2-O-phosphotransferase (EC 2.7.1.40), encoded by pyk [HFX_0773] or ndk [HFX_2751] or ppsA [HFX_0782] or HFX_RS10140 [HFX_2676].
- H2O + pyruvate + ATP ⇌ 2 H(+) + AMP + phosphoenolpyruvate + phosphate in the intracellular. ATP:pyruvate,water phosphotransferase (EC 2.7.9.2), encoded by ppsA [HFX_0782] or HFX_RS10140 [HFX_2676] or pyk [HFX_0773].
- pyruvate + ribonucleoside triphosphate ⇌ ribonucleoside diphosphate + phosphoenolpyruvate in the intracellular. NTP:pyruvate O2-phosphotransferase (EC 2.7.1.40), encoded by pyk [HFX_0773] or ppsA [HFX_0782] or HFX_RS10140 [HFX_2676].
- CO(2) + ADP + phosphoenolpyruvate ⇌ ATP + oxaloacetate in the intracellular. ATP:oxaloacetate carboxy-lyase (transphosphorylating;phosphoenolpyruvate-forming) (EC 4.1.1.49), encoded by ppc [HFX_2637].
- H(+) + oxaloacetate + GTP ⇌ CO(2) + GDP(2-) + phosphoenolpyruvate in the intracellular. GTP:oxaloacetate carboxy-lyase (adding GTP;phosphoenolpyruvate-forming) (EC 4.1.1.32), encoded by ppc [HFX_2637].
- H(+) + CO(2) + phosphoenolpyruvate + IDP ⇌ ITP(3-) + oxaloacetate in the intracellular. ITP:oxaloacetate carboxy-lyase (adding ITP; phosphoenolpyruvate-forming) (EC 4.1.1.32, 4.1.1.49), encoded by ppc [HFX_2637].
- H(+) + oxaloacetate + NADPH ⇌ NADP(+) + (S)-malate in the intracellular. (S)-malate:NADP+ oxidoreductase (EC 1.1.1.299, 1.1.1.82), encoded by mdh [HFX_3026].
- CoA + pyruvate ⇌ acetyl-CoA(4-) + formate in the intracellular. Acetyl-CoA:formate C-acetyltransferase (EC 1.97.1.4, 2.3.1.54), encoded by HFX_RS12190 [HFX_2266] or pdhA [HFX_2952] or HFX_RS14480 [HFX_2953] or HFX_RS14485 [HFX_2954] or lpdA [HFX_2955] or HFX_RS16985 [HFX_6037] or pdhA [HFX_6038] or HFX_RS18870 [HFX_6465].
- H2O + acetyl-CoA(4-) + 3-methyl-2-oxobutanoate ⇌ H(+) + CoA + (2S)-2-isopropylmalate(2-) in the intracellular. acetyl-CoA:3-methyl-2-oxobutanoate C-acetyltransferase (thioester-hydrolysing, carboxymethyl-forming) (EC 2.3.3.13, 4.1.3.12), encoded by HFX_RS07700 [HFX_1573].
- H(+) + AMP + acetyl-CoA(4-) ⇌ CoA + acetyl AMP in the intracellular. acetyl adenylate:CoA acetyltransferase (EC 6.2.1.1), encoded by acs [HFX_0870] or HFX_RS06045 [HFX_1242] or HFX_RS08050 [HFX_1643] or HFX_RS12750 [HFX_2150] or acs [HFX_5131].
- H(+) + acetate + ATP ⇌ diphosphate(3-) + acetyl AMP in the intracellular. ATP:acetate adenylyltransferase (EC 6.2.1.1), encoded by acs [HFX_0870] or HFX_RS06045 [HFX_1242] or HFX_RS08050 [HFX_1643] or HFX_RS12750 [HFX_2150] or acs [HFX_5131].
- acetate + propionyl-CoA(4-) ⇌ acetyl-CoA(4-) + propionate in the intracellular. Acetyl-CoA:propanoate CoA-transferase (EC 2.8.3.1), encoded by HFX_RS16335 [HFX_5190].
- H(+) + malonyl-CoA(5-) + ADP + phosphate ⇌ acetyl-CoA(4-) + ATP + bicarbonate in the intracellular. Acetyl-CoA:carbon-dioxide ligase (ADP-forming) (EC 6.4.1.2), encoded by pccA [HFX_2490].
- CoA + acetate + ATP ⇌ acetyl-CoA(4-) + ADP + phosphate in the intracellular. Acetate:CoA ligase (ADP-forming) (EC 6.2.1.13), encoded by acs [HFX_0870] or HFX_RS06045 [HFX_1242] or HFX_RS08050 [HFX_1643] or HFX_RS12750 [HFX_2150] or acs [HFX_5131].
- H(+) + NADH(2-) + Enzyme N6-(lipoyl)lysine ⇌ dihydrolipoylprotein + NAD(+) in the intracellular. enzyme N6-(dihydrolipoyl)lysine:NAD+ oxidoreductase (EC 1.8.1.4), encoded by lpdA [HFX_2955] or HFX_RS18870 [HFX_6465] or HFX_RS04170 [HFX_0861] or HFX_RS04175 [HFX_0862] or HFX_RS06690 [HFX_1370] or HFX_RS06695 [HFX_1371] or HFX_RS12190 [HFX_2266] or pdhA [HFX_2952] or HFX_RS14480 [HFX_2953] or HFX_RS14485 [HFX_2954] or HFX_RS16985 [HFX_6037] or pdhA [HFX_6038].
- methylglyoxal + glutathione ⇌ (R)-S-lactoylglutathionate(1-) in the intracellular. (R)-S-Lactoylglutathione methylglyoxal-lyase (isomerizing) (EC 4.4.1.5), encoded by HFX_RS01070 [HFX_0216] or HFX_RS04280 [HFX_0884].
- H2O + acetyl phosphate(2-) ⇌ H(+) + acetate + phosphate in the intracellular. Acetyl phosphate phosphohydrolase (EC 3.6.1.7), encoded by HFX_RS07235 [HFX_1479].
- succinate(2-) + Ubiquinone ⇌ Ubiquinol + fumarate(2-) in the intracellular. Succinate:ubiquinone oxidoreductase (EC 1.3.5.1), encoded by HFX_RS09435 [HFX_2823] or HFX_RS09430 [HFX_2824] or HFX_RS09425 [HFX_2825] or sdhC [HFX_2826].

Genes: HFX_RS12190, pdhA, HFX_RS14480, HFX_RS16985, ilvN, ilvB, HFX_RS16960, HFX_RS14485, lpdA, HFX_RS18870, pyk, ndk, ppsA, HFX_RS10140, HFX_RS04170, HFX_RS04175, HFX_RS06690, HFX_RS06695, HFX_RS09075, mdh, HFX_RS03900, HFX_RS04985, HFX_RS16840, HFX_RS17055, HFX_RS18410, HFX_RS07700, ppc, HFX_RS01070, HFX_RS04280, HFX_RS11305, acs, HFX_RS06045, HFX_RS08050, HFX_RS12750, HFX_RS16335, HFX_RS07235, pccA, HFX_RS09435, HFX_RS09430, HFX_RS09425, sdhC